One subsystem of AGORA2 Bacillus mycoides AH603, a genome-scale metabolic model of Bacillus mycoides AH603, version 2.01: 40 reactions and 74 genes.

reaction | equation | compartment | EC | gene rule | PMID
2-Hydroxy-3-keto-5-methylthiopentenyl-1-phosphate isomerase | 2-Hydroxy-3-keto-5-methylthiopentenyl-1-phosphate → 2,3-diketo-5-methylthio-1-phosphopentane | cytosol | 5.3.2.5 | WP_002066961.1 or BCERE0026_RS18835 | -
Acireductone Synthase (Homo Sapiens) | 2,3-diketo-5-methylthio-1-phosphopentane + H2O → 1,2-Dihydroxy-5-(Methylthio)Pent-1-En-3-One + H+ + phosphate | cytosol | - | WP_016096176.1 or BCERE0026_RS18830 | -
Acireductone Dixoygenase 1 (Homo Sapiens) | 1,2-Dihydroxy-5-(Methylthio)Pent-1-En-3-One + O2 → 2-keto-4-methylthiobutyrate + Formate + H+ | cytosol | - | BCERE0026_RS18820 | -
2-keto-4-methylthiobutyrate transamination | 2-keto-4-methylthiobutyrate + L-glutamate → 2-Oxoglutarate + L-methionine | cytosol | 2.6.1.5, 2.6.1.57 | BCERE0026_RS18840 | -
Methionine Adenosyltransferase | ATP + H2O + L-methionine → S-Adenosyl-L-methionine + phosphate + Diphosphate | cytosol | 2.5.1.6 | BCERE0026_RS22490 | -
Methyltransferase | 5 Methyltetrahydropteroyltri L glutamate + S-Adenosyl-L-homocysteine + H+ ⇌ S-Adenosyl-L-methionine + Tetrahydropteroyltri L glutamate | cytosol | 2.1.1.- | BCERE0026_RS18725 | -
S-Adenosyl-L-methionine DNA cytosine-5--methyltransferase | S-Adenosyl-L-methionine + DNA cytosine → S-Adenosyl-L-homocysteine + DNA 5-methylcytosine + H+ | cytosol | - | BCERE0026_RS20575 | -
Adenosylhomocysteinase | S-Adenosyl-L-homocysteine + H2O ⇌ Adenosine + L-homocysteine | cytosol | 3.3.1.1 | WP_002063357.1 or WP_002064579.1 or WP_002065201.1 or WP_002065287.1 or BCERE0026_RS01495 or BCERE0026_RS13835 or WP_033707591.1 or BCERE0026_RS13830 or WP_002066028.1 or WP_002064414.1 or BCERE0026_RS07310 | -
O-Acetyl-L-homoserine acetate-lyase | O-Acetyl-L-homoserine + Reduced thioredoxin + thiosulfate(2-) ⇌ Acetate + H+ + L-homocysteine + Sulfite + Oxidized thioredoxin | cytosol | 2.5.1.49 | BCERE0026_RS25305 or BCERE0026_RS20035 | -
cysteine synthase (Thiosulfate) | O-Acetyl-L-serine + Reduced thioredoxin + thiosulfate(2-) ⇌ Acetate + L-cysteine + H+ + Sulfite + Oxidized thioredoxin | cytosol | 2.5.1.47 | WP_002067263.1 or BCERE0026_RS08300 or BCERE0026_RS00300 | -
Cysteine Desulfhydrase | L-cysteine + H2O → Hydrogen sulfide + Ammonium + Pyruvate | cytosol | 4.4.1.1 | BCERE0026_RS20590 or (WP_002067947.1 or WP_016096107.1 or WP_002067265.1 or BCERE0026_RS23220 or BCERE0026_RS20030) | -
O-acetylhomoserine (thiol)-lyase | O-Acetyl-L-homoserine + Hydrogen sulfide → Acetate + H+ + L-homocysteine | cytosol | 2.5.1.49 | 526990.3.1527.peg | -
Cystathionine Beta-Synthase | L-homocysteine + L-serine → L-cystathionine + H2O | cytosol | 4.2.1.22 | 526990.3.2601_5.peg or 526990.3.3712_5.peg or 526990.3.546_8.peg | -
Cystathionine G-Lyase | L-cystathionine + H2O → 2-Oxobutanoate + L-cysteine + Ammonium | cytosol | 4.4.1.1 | BCERE0026_RS20590 | -
O-Acetyl-L-homoserine succinate-lyase (adding cysteine) | O-Acetyl-L-homoserine + L-cysteine → Acetate + L-cystathionine + H+ | cytosol | 2.5.1.48 | 526990.3.436.peg | -
cystathionine b-lyase | L-cystathionine + H2O → L-homocysteine + Ammonium + Pyruvate | cytosol | 4.4.1.8 | 526990.3.435_18.peg | -
homocysteine S-methyltransferase | S-Adenosyl-L-methionine + L-homocysteine → S-Adenosyl-L-homocysteine + H+ + L-methionine | cytosol | 2.1.1.10 | 526990.3.1822.peg | -
S-adenosylhomocysteine nucleosidase reversible | S-Adenosyl-L-homocysteine + H2O ⇌ Adenine + S-Ribosyl-L-homocysteine | cytosol | 3.2.2.9 | (BCERE0026_RS20580 or BCERE0026_RS13090 or BCERE0026_RS13095 or BCERE0026_RS11670) and (WP_002064808.1 or BCERE0026_RS13095 or BCERE0026_RS11670 or BCERE0026_RS20580 or BCERE0026_RS13090 or WP_002147784.1) | -
S-ribosylhomocysteine cleavage enzyme | S-Ribosyl-L-homocysteine → 4,5-dihydroxy-2,3-pentanedione + L-homocysteine | cytosol | 4.4.1.21 | WP_001141371.1 or BCERE0026_RS22740 | -
Homocysteine Methyltransferase | L-homocysteine + S-Methyl-L-methionine → H+ + 2 L-methionine | cytosol | 2.1.1.10 | BCERE0026_RS26690 or WP_016096750.1 | -
methionine g lyase | H2O + L-methionine → 2-Oxobutanoate + Methanethiol + Ammonium | cytosol | 4.4.1.11 | WP_002066210.1 | -
L-methionine methanethiol-lyase | L-methionine ⇌ 2-Aminobut-2-enoate + Methanethiol | cytosol | - | WP_002066210.1 | -
L-methionine-S-oxide reductase, reversible | L-Methionine Sulfoxide + Reduced thioredoxin ⇌ H2O + L-methionine + Oxidized thioredoxin | cytosol | 1.8.4.13, 1.8.4.14 | BCERE0026_RS25545 or BCERE0026_RS08355 | -
Methionine Synthase | 5-Methyltetrahydrofolate + L-homocysteine → H+ + L-methionine + 5,6,7,8-Tetrahydrofolate | cytosol | 2.1.1.13 | 526990.3.438.peg | -
5 methyltetrahydropteroyltriglutamate homocysteine S methyltransferase | 5 Methyltetrahydropteroyltri L glutamate + L-homocysteine → L-methionine + Tetrahydropteroyltri L glutamate | cytosol | 2.1.1.14 | 526990.3.106_18.peg | -
S-adenosyl-L-methionine:(S)-corytuberine N-methyltransferase | S-Adenosyl-L-methionine + (S)-Corytuberine ⇌ S-Adenosyl-L-homocysteine + Magnoflorine | cytosol | - | WP_002064272.1 or BCERE0026_RS05510 | -
3-sulfolactate bisulfite-lyase | 3-Sulfolactate ⇌ H+ + Pyruvate + Sulfite | cytosol | - | BCERE0026_RS03820 or BCERE0026_RS24420 or BCERE0026_RS14795 | -
3-Mercaptopyruvate:Cyanide Sulfurtransferase | 3-mercaptopyruvate + Sulfite → Pyruvate + thiosulfate(2-) | cytosol | 2.8.1.2 | BCERE0026_RS19100 or WP_002014986.1 | -
O-succinylhomoserine lyase reversible | L-cysteine + O-Succinyl-L-homoserine ⇌ L-cystathionine + H+ + Succinate | cytosol | 4.2.99.9 | BCERE0026_RS20035 or WP_002067146.1 | -
cysteine synthase | O-Acetyl-L-serine + Hydrogen sulfide → Acetate + L-cysteine + H+ | cytosol | 2.5.1.47 | 526990.3.2601_5.peg or 526990.3.3712_5.peg or 526990.3.546_8.peg | -
O-succinylhomoserine lyase (H2S), irreversible | Hydrogen sulfide + O-Succinyl-L-homoserine → H+ + L-homocysteine + Succinate | cytosol | 4.2.99.9 | BCERE0026_RS25305 | -
S-adenosyl-L-methionine:S-adenosyl-L-methionine 3-amino-3-carboxypropyltransferase | 3 S-Adenosyl-L-methionine ⇌ 3 5-Methylthioadenosine + 4 H+ + Nicotianamine | cytosol | - | BCERE0026_RS08300 or BCERE0026_RS00300 or WP_002067263.1 | -
homoserine O-trans-acetylase | Acetyl-CoA + L-homoserine ⇌ O-Acetyl-L-homoserine + CoA | cytosol | 2.3.1.31 | 526990.3.882.peg | -
homoserine O-succinyltransferase | L-homoserine + Succinyl-CoA → CoA + O-Succinyl-L-homoserine | cytosol | 2.3.1.46 | 526990.3.1528.peg | -
O-succinylhomoserine lyase (elimination) | H2O + O-Succinyl-L-homoserine → 2-Oxobutanoate + H+ + Ammonium + Succinate | cytosol | - | WP_002067146.1 or BCERE0026_RS20035 | -
3-Mercaptolactate:NAD+ Oxidoreductase | 3-Mercaptolactate + NAD+ ⇌ H+ + 3-mercaptopyruvate + NADH | cytosol | 1.1.1.27 | WP_002064875.1 or BCERE0026_RS08735 or BCERE0026_RS23440 or BCERE0026_RS22970 or WP_016096596.1 or WP_002112560.1 | -
3-Mercaptopyruvate Sulfurtransferase | hydrogen cyanide + 3-mercaptopyruvate → H+ + Pyruvate + thiocyanate | cytosol | 2.8.1.2 | WP_002014986.1 or BCERE0026_RS19100 | -
RE3009C | Phosphoadenosine phosphosulfate + Reduced thioredoxin → 2 H+ + adenosine 3,5-bismonophosphate(4-) + Sulfite + Oxidized thioredoxin | cytosol | - | BCERE0026_RS06510 and BCERE0026_RS06510 | -
Serine acetyltransferase (EC 2.3.1.30) | Acetyl-CoA + L-serine → O-Acetyl-L-serine + CoA | cytosol | 2.3.1.30 | 526990.3.2972_1.peg or 526990.3.67_3.peg | -
L-Serine Ammonia-Lyase Ec:4.3.1.17 | L-serine → Ammonium + Pyruvate | cytosol | 4.3.1.17 | BCERE0026_RS18990 and BCERE0026_RS18985 | -

Genes: BCERE0026_RS18725, WP_002063357.1, WP_002064579.1, WP_002065201.1, WP_002065287.1, BCERE0026_RS01495, BCERE0026_RS13835, WP_033707591.1, BCERE0026_RS13830, WP_002066028.1, WP_002064414.1, BCERE0026_RS07310, BCERE0026_RS20580, BCERE0026_RS13090, BCERE0026_RS13095, BCERE0026_RS11670, WP_002064808.1, WP_002147784.1, 526990.3.1527.peg, BCERE0026_RS25305, BCERE0026_RS20035, BCERE0026_RS20575, WP_002064272.1, BCERE0026_RS05510, BCERE0026_RS08300, BCERE0026_RS00300, WP_002067263.1, BCERE0026_RS20590, WP_002067947.1, WP_016096107.1, WP_002067265.1, BCERE0026_RS23220, BCERE0026_RS20030, 526990.3.2601_5.peg, 526990.3.3712_5.peg, 526990.3.546_8.peg, 526990.3.435_18.peg, BCERE0026_RS18820, WP_016096176.1, BCERE0026_RS18830, 526990.3.1822.peg, BCERE0026_RS26690, WP_016096750.1, WP_002066961.1, BCERE0026_RS18835, BCERE0026_RS19100, WP_002014986.1, 526990.3.882.peg, 526990.3.1528.peg, WP_002064875.1, BCERE0026_RS08735, BCERE0026_RS23440, BCERE0026_RS22970, WP_016096596.1, WP_002112560.1, BCERE0026_RS22490, 526990.3.436.peg, WP_002066210.1, 526990.3.438.peg, BCERE0026_RS25545, BCERE0026_RS08355, 526990.3.106_18.peg, BCERE0026_RS06510, WP_001141371.1, BCERE0026_RS22740, 526990.3.2972_1.peg, 526990.3.67_3.peg, WP_002067146.1, BCERE0026_RS03820, BCERE0026_RS24420, BCERE0026_RS14795, BCERE0026_RS18840, BCERE0026_RS18990, BCERE0026_RS18985

Subsystem: Methionine and cysteine metabolism